One subsystem of Path2Models BMID000000142149, a genome-scale metabolic model of Helicobacter pylori Aklavik117: 1 reaction and 1 gene.
The model assigns no subsystems; reactions are grouped by the KEGG pathway of their KEGG reaction, so a group may be only a fragment of its pathway. Arrows are two-way because the pipeline did not curate directions.

1. Phosphonoacetate phosphonohydrolase, EC 3.11.1.2
   H2O + hydrogen phosphonatoacetate(2-) ⇌ H(+) + acetate + phosphate  (intracellular)
   Genes: HPAKL117_04175

Subsystem: Phosphonate and phosphinate metabolism